iGC535_Chlorobenzene (abzuniga22/gem3): Transport, Inner Membrane
Organism: Nitrosomonas europaea
142 reactions and 43 genes.

- ATP [cytosol] + H2O [cytosol] + 1,4-alpha-D-glucan [periplasm] → ADP [cytosol] + H+ [cytosol] + Phosphate [cytosol] + 1,4-alpha-D-glucan [cytosol]. 1,4-alpha-D-glucan transport via ABC system (periplasm), encoded by ALW85_RS03045 and ALW85_RS05375. Reaction included by getModelFromHomology
- 2-dodecanoyl-sn-glycerol 3-phosphate [periplasm] → 2-dodecanoyl-sn-glycerol 3-phosphate [cytosol]. 2-Acyl-sn-glycero-3-phosphatidate (n-C12:0) transporter via facilitated diffusion (periplasm), encoded by ALW85_RS03155. Reaction included by getModelFromHomology
- 2-tetradecanoyl-sn-glycerol 3-phosphate [periplasm] → 2-tetradecanoyl-sn-glycerol 3-phosphate [cytosol]. 2-Acyl-sn-glycero-3-phosphatidate (n-C14:0) transporter via facilitated diffusion (periplasm), encoded by ALW85_RS03155. Reaction included by getModelFromHomology
- 2-tetradec-7-enoyl-sn-glycerol 3-phosphate [periplasm] → 2-tetradec-7-enoyl-sn-glycerol 3-phosphate [cytosol]. 2-Acyl-sn-glycero-3-phosphatidate (n-C14:1) transporter via facilitated diffusion (periplasm), encoded by ALW85_RS03155. Reaction included by getModelFromHomology
- 2-hexadecanoyl-sn-glycerol 3-phosphate [periplasm] → 2-hexadecanoyl-sn-glycerol 3-phosphate [cytosol]. 2-Acyl-sn-glycero-3-phosphatidate (n-C16:0) transporter via facilitated diffusion (periplasm), encoded by ALW85_RS03155. Reaction included by getModelFromHomology
- 2-hexadec-9-enoyl-sn-glycerol 3-phosphate [periplasm] → 2-hexadec-9-enoyl-sn-glycerol 3-phosphate [cytosol]. 2-Acyl-sn-glycero-3-phosphatidate (n-C16:1) transporter via facilitated diffusion (periplasm), encoded by ALW85_RS03155. Reaction included by getModelFromHomology
- 2-octadecanoyl-sn-glycerol 3-phosphate [periplasm] → 2-octadecanoyl-sn-glycerol 3-phosphate [cytosol]. 2-Acyl-sn-glycero-3-phosphatidate (n-C18:0) transporter via facilitated diffusion (periplasm), encoded by ALW85_RS03155. Reaction included by getModelFromHomology
- 2-octadec-11-enoyl-sn-glycerol 3-phosphate [periplasm] → 2-octadec-11-enoyl-sn-glycerol 3-phosphate [cytosol]. 2-Acyl-sn-glycero-3-phosphatidate (n-C18:1) transporter via facilitated diffusion (periplasm), encoded by ALW85_RS03155. Reaction included by getModelFromHomology
- 2-Acyl-sn-glycero-3-phosphoethanolamine (n-C12:0) [periplasm] → 2-Acyl-sn-glycero-3-phosphoethanolamine (n-C12:0) [cytosol]. 2-Acyl-sn-glycero-3-phosphoethanolamine (n-C12:0) transporter via facilitated diffusion (periplasm), encoded by ALW85_RS03155. Reaction included by getModelFromHomology
- 2-Acyl-sn-glycero-3-phosphoethanolamine (n-C14:0) [periplasm] → 2-Acyl-sn-glycero-3-phosphoethanolamine (n-C14:0) [cytosol]. 2-Acyl-sn-glycero-3-phosphoethanolamine (n-C14:0) transporter via facilitated diffusion (periplasm), encoded by ALW85_RS03155. Reaction included by getModelFromHomology
- 2-Acyl-sn-glycero-3-phosphoethanolamine (n-C14:1) [periplasm] → 2-Acyl-sn-glycero-3-phosphoethanolamine (n-C14:1) [cytosol]. 2-Acyl-sn-glycero-3-phosphoethanolamine (n-C14:1) transporter via facilitated diffusion (periplasm), encoded by ALW85_RS03155. Reaction included by getModelFromHomology
- 2-Acyl-sn-glycero-3-phosphoethanolamine (n-C16:0) [periplasm] → 2-Acyl-sn-glycero-3-phosphoethanolamine (n-C16:0) [cytosol]. 2-Acyl-sn-glycero-3-phosphoethanolamine (n-C16:0) transporter via facilitated diffusion (periplasm), encoded by ALW85_RS03155. Reaction included by getModelFromHomology
- 2-Acyl-sn-glycero-3-phosphoethanolamine (n-C16:1) [periplasm] → 2-Acyl-sn-glycero-3-phosphoethanolamine (n-C16:1) [cytosol]. 2-Acyl-sn-glycero-3-phosphoethanolamine (n-C16:1) transporter via facilitated diffusion (periplasm), encoded by ALW85_RS03155. Reaction included by getModelFromHomology
- 2-Acyl-sn-glycero-3-phosphoethanolamine (n-C18:0) [periplasm] → 2-Acyl-sn-glycero-3-phosphoethanolamine (n-C18:0) [cytosol]. 2-Acyl-sn-glycero-3-phosphoethanolamine (n-C18:0) transporter via facilitated diffusion (periplasm), encoded by ALW85_RS03155. Reaction included by getModelFromHomology
- 2-Acyl-sn-glycero-3-phosphoethanolamine (n-C18:1) [periplasm] → 2-Acyl-sn-glycero-3-phosphoethanolamine (n-C18:1) [cytosol]. 2-Acyl-sn-glycero-3-phosphoethanolamine (n-C18:1) transporter via facilitated diffusion (periplasm), encoded by ALW85_RS03155. Reaction included by getModelFromHomology
- 2-Acyl-sn-glycero-3-phosphoglycerol (n-C12:0) [periplasm] → 2-Acyl-sn-glycero-3-phosphoglycerol (n-C12:0) [cytosol]. 2-Acyl-sn-glycero-3-phosphoglycerol (n-C12:0) transporter via facilitated diffusion (periplasm), encoded by ALW85_RS03155. Reaction included by getModelFromHomology
- 2-Acyl-sn-glycero-3-phosphoglycerol (n-C14:0) [periplasm] → 2-Acyl-sn-glycero-3-phosphoglycerol (n-C14:0) [cytosol]. 2-Acyl-sn-glycero-3-phosphoglycerol (n-C14:0) transporter via facilitated diffusion (periplasm), encoded by ALW85_RS03155. Reaction included by getModelFromHomology
- 2-Acyl-sn-glycero-3-phosphoglycerol (n-C14:1) [periplasm] → 2-Acyl-sn-glycero-3-phosphoglycerol (n-C14:1) [cytosol]. 2-Acyl-sn-glycero-3-phosphoglycerol (n-C14:1) transporter via facilitated diffusion (periplasm), encoded by ALW85_RS03155. Reaction included by getModelFromHomology
- 2-Acyl-sn-glycero-3-phosphoglycerol (n-C16:0) [periplasm] → 2-Acyl-sn-glycero-3-phosphoglycerol (n-C16:0) [cytosol]. 2-Acyl-sn-glycero-3-phosphoglycerol (n-C16:0) transporter via facilitated diffusion (periplasm), encoded by ALW85_RS03155. Reaction included by getModelFromHomology
- 2-Acyl-sn-glycero-3-phosphoglycerol (n-C16:1) [periplasm] → 2-Acyl-sn-glycero-3-phosphoglycerol (n-C16:1) [cytosol]. 2-Acyl-sn-glycero-3-phosphoglycerol (n-C16:1) transporter via facilitated diffusion (periplasm), encoded by ALW85_RS03155. Reaction included by getModelFromHomology
- 2-Acyl-sn-glycero-3-phosphoglycerol (n-C18:0) [periplasm] → 2-Acyl-sn-glycero-3-phosphoglycerol (n-C18:0) [cytosol]. 2-Acyl-sn-glycero-3-phosphoglycerol (n-C18:0) transporter via facilitated diffusion (periplasm), encoded by ALW85_RS03155. Reaction included by getModelFromHomology
- 2-Acyl-sn-glycero-3-phosphoglycerol (n-C18:1) [periplasm] → 2-Acyl-sn-glycero-3-phosphoglycerol (n-C18:1) [cytosol]. 2-Acyl-sn-glycero-3-phosphoglycerol (n-C18:1) transporter via facilitated diffusion (periplasm), encoded by ALW85_RS03155. Reaction included by getModelFromHomology
- ATP [cytosol] + H2O [cytosol] + D-Alanyl-D-alanine [periplasm] → ADP [cytosol] + D-Alanyl-D-alanine [cytosol] + H+ [cytosol] + Phosphate [cytosol]. D-alanyl-D-alanine (DalaDala) transport via ABC system (periplasm), encoded by (ALW85_RS05975 and ALW85_RS12930) or (ALW85_RS12935). Reaction included by getModelFromHomology
- ATP [cytosol] + H2O [cytosol] + L-Arginine [periplasm] → ADP [cytosol] + L-Arginine [cytosol] + H+ [cytosol] + Phosphate [cytosol]. L-arginine transport via ABC system (periplasm) (EC 3.6.3.21), encoded by ALW85_RS11725. Reaction included by getModelFromHomology
- ATP [cytosol] + H2O [cytosol] + Butanesulfonate [periplasm] → ADP [cytosol] + H+ [cytosol] + Phosphate [cytosol] + Butanesulfonate [cytosol]. Butanesulfonate transport via ABC system (periplasm), encoded by ALW85_RS07605 and ALW85_RS06210. Reaction included by getModelFromHomology
- ATP [cytosol] + H2O [cytosol] + Cys Gly [periplasm] → ADP [cytosol] + H+ [cytosol] + Phosphate [cytosol] + Cys Gly [cytosol]. L-Cysteinylglycine (Cys-Gly) transport via ABC system (periplasm), encoded by ALW85_RS05975 and ALW85_RS12935. Reaction included by getModelFromHomology
- ATP [cytosol] + H2O [cytosol] + Choline [periplasm] → ADP [cytosol] + H+ [cytosol] + Phosphate [cytosol] + Choline [cytosol]. Choline transport via ABC system (periplasm), encoded by (ALW85_RS03035) or (ALW85_RS05095). Reaction included by getModelFromHomology
- ATP [cytosol] + H2O [cytosol] + D-Carnitine [periplasm] → ADP [cytosol] + H+ [cytosol] + Phosphate [cytosol] + D-Carnitine [cytosol]. D-carnitine transport via ABC system (periplasm), encoded by ALW85_RS09740. Reaction included by getModelFromHomology
- H+ [periplasm] + D-Carnitine [periplasm] ⇌ H+ [cytosol] + D-Carnitine [cytosol]. D-carnitine outward transport (H+ antiport), encoded by ALW85_RS00550.
- ATP [cytosol] + H2O [cytosol] + L-Carnitine [periplasm] → ADP [cytosol] + H+ [cytosol] + Phosphate [cytosol] + L-Carnitine [cytosol]. L-carnitine transport via ABC system (periplasm), encoded by ALW85_RS09740. Reaction included by getModelFromHomology
- H+ [periplasm] + L-Carnitine [periplasm] ⇌ H+ [cytosol] + L-Carnitine [cytosol]. L-carnitine outward transport (H+ antiport), encoded by ALW85_RS00550.
- ATP [cytosol] + H2O [cytosol] + Crotonobetaine [periplasm] → ADP [cytosol] + H+ [cytosol] + Phosphate [cytosol] + Crotonobetaine [cytosol]. Crotonobetaine transport via ABC system (periplasm), encoded by ALW85_RS09740. Reaction included by getModelFromHomology
- H+ [periplasm] + Crotonobetaine [periplasm] ⇌ H+ [cytosol] + Crotonobetaine [cytosol]. Cronobetaine outward transport (H+ antiport), encoded by ALW85_RS00550.
- ATP [cytosol] + H2O [cytosol] + Ethanesulfonate [periplasm] → ADP [cytosol] + H+ [cytosol] + Phosphate [cytosol] + Ethanesulfonate [cytosol]. Ethanesulfonate transport via ABC system (periplasm), encoded by ALW85_RS06210 and ALW85_RS07605. Reaction included by getModelFromHomology
- ATP [cytosol] + H2O [cytosol] + Sn-Glycero-3-phosphocholine [periplasm] → ADP [cytosol] + H+ [cytosol] + Phosphate [cytosol] + Sn-Glycero-3-phosphocholine [cytosol]. Sn-glycerol-3-phosphocholine transport via ABC system (periplasm), encoded by ALW85_RS09740. Reaction included by getModelFromHomology
- ATP [cytosol] + H2O [cytosol] + Sn-Glycero-3-phosphoethanolamine [periplasm] → ADP [cytosol] + H+ [cytosol] + Phosphate [cytosol] + Sn-Glycero-3-phosphoethanolamine [cytosol]. Sn-glycerol-3-phosphoethanolamine transport via ABC system (periplasm), encoded by ALW85_RS09740. Reaction included by getModelFromHomology
- ATP [cytosol] + H2O [cytosol] + Glycerophosphoglycerol [periplasm] → ADP [cytosol] + H+ [cytosol] + Phosphate [cytosol] + Glycerophosphoglycerol [cytosol]. Sn-glycerol-3-phosphoglycerol transport via ABC system (periplasm), encoded by ALW85_RS09740. Reaction included by getModelFromHomology
- ATP [cytosol] + H2O [cytosol] + Sn-Glycero-3-phospho-1-inositol [periplasm] → ADP [cytosol] + H+ [cytosol] + Phosphate [cytosol] + Sn-Glycero-3-phospho-1-inositol [cytosol]. Sn-glycerol-3-phosphoethanolamine transport via ABC system (periplasm), encoded by ALW85_RS09740. Reaction included by getModelFromHomology
- ATP [cytosol] + H2O [cytosol] + Glycerophosphoserine [periplasm] → ADP [cytosol] + H+ [cytosol] + Phosphate [cytosol] + Glycerophosphoserine [cytosol]. Sn-glycerol-3-phosphoserine transport via ABC system (periplasm), encoded by ALW85_RS09740. Reaction included by getModelFromHomology
- ATP [cytosol] + H2O [cytosol] + L-Glutamine [periplasm] → ADP [cytosol] + L-Glutamine [cytosol] + H+ [cytosol] + Phosphate [cytosol]. L-glutamine transport via ABC system (periplasm) (EC 3.6.3.21), encoded by ALW85_RS11725. Reaction included by getModelFromHomology
- ATP [cytosol] + H2O [cytosol] + Glycine betaine [periplasm] → ADP [cytosol] + Glycine betaine [cytosol] + H+ [cytosol] + Phosphate [cytosol]. Glycine betaine transport via ABC system (periplasm), encoded by ALW85_RS03035. Reaction included by getModelFromHomology
- ATP [cytosol] + H2O [cytosol] + Glycerol 2-phosphate [periplasm] → ADP [cytosol] + H+ [cytosol] + Phosphate [cytosol] + Glycerol 2-phosphate [cytosol]. Sn-Glycerol 2-phosphate transport via ABC system (periplasm), encoded by ALW85_RS09740. Reaction included by getModelFromHomology
- ATP [cytosol] + H2O [cytosol] + Glycerol 3-phosphate [periplasm] → ADP [cytosol] + Glycerol 3-phosphate [cytosol] + H+ [cytosol] + Phosphate [cytosol]. Sn-Glycerol 3-phosphate transport via ABC system (periplasm) (EC 3.6.3.20), encoded by ALW85_RS09740. Reaction included by getModelFromHomology
- H+ [cytosol] + Indole [cytosol] → H+ [periplasm] + Indole [periplasm]. Indole transport via proton symport, irreversible (periplasm), encoded by ALW85_RS05780 and ALW85_RS05775. Reaction included by getModelFromHomology
- ATP [cytosol] + H2O [cytosol] + Isethionic acid [periplasm] → ADP [cytosol] + H+ [cytosol] + Phosphate [cytosol] + Isethionic acid [cytosol]. Isethionate transport via ABC system (periplasm), encoded by ALW85_RS07605 and ALW85_RS06210. Reaction included by getModelFromHomology
- ATP [cytosol] + H2O [cytosol] + KDO(2)-lipid IV(A) [cytosol] → ADP [cytosol] + H+ [cytosol] + Phosphate [cytosol] + KDO(2)-lipid IV(A) [periplasm]. KDO(2)-lipid IV A transport via ABC system (periplasm), encoded by ALW85_RS12795. Reaction included by getModelFromHomology
- ATP [cytosol] + H2O [cytosol] + Maltohexaose [periplasm] → ADP [cytosol] + H+ [cytosol] + Maltohexaose [cytosol] + Phosphate [cytosol]. Maltohexaose transport via ABC system (periplasm), encoded by ALW85_RS03045 and ALW85_RS05375. Reaction included by getModelFromHomology
- ATP [cytosol] + H2O [cytosol] + Maltopentaose [periplasm] → ADP [cytosol] + H+ [cytosol] + Phosphate [cytosol] + Maltopentaose [cytosol]. Maltopentaose transport via ABC system (periplasm), encoded by ALW85_RS05375 and ALW85_RS03045. Reaction included by getModelFromHomology
- ATP [cytosol] + H2O [cytosol] + Maltotriose [periplasm] → ADP [cytosol] + H+ [cytosol] + Maltotriose [cytosol] + Phosphate [cytosol]. Maltotriose transport via ABC system (periplasm) (EC 3.6.3), encoded by ALW85_RS03045 and ALW85_RS05375. Reaction included by getModelFromHomology
- ATP [cytosol] + H2O [cytosol] + Maltotetraose [periplasm] → ADP [cytosol] + H+ [cytosol] + Phosphate [cytosol] + Maltotetraose [cytosol]. Maltotetraose transport via ABC system (periplasm) (EC 3.6.3), encoded by ALW85_RS05375 and ALW85_RS03045. Reaction included by getModelFromHomology
- ATP [cytosol] + H2O [cytosol] + Maltose [periplasm] → ADP [cytosol] + H+ [cytosol] + Maltose [cytosol] + Phosphate [cytosol]. Maltose transport via ABC system (periplasm) (EC 3.6.3.19), encoded by ALW85_RS05375 and ALW85_RS03045. Reaction included by getModelFromHomology
- ATP [cytosol] + H2O [cytosol] + D-Methionine [periplasm] → ADP [cytosol] + H+ [cytosol] + Phosphate [cytosol] + D-Methionine [cytosol]. D-methionine transport via ABC system (periplasm), encoded by ALW85_RS04330. Reaction included by getModelFromHomology
- ATP [cytosol] + H2O [cytosol] + L-Methionine [periplasm] → ADP [cytosol] + H+ [cytosol] + L-Methionine [cytosol] + Phosphate [cytosol]. L-methionine transport via ABC system (periplasm), encoded by ALW85_RS04330. Reaction included by getModelFromHomology
- ATP [cytosol] + H2O [cytosol] + Methanesulfonate [periplasm] → ADP [cytosol] + H+ [cytosol] + Phosphate [cytosol] + Methanesulfonate [cytosol]. Methanesulfonate transport via ABC system (periplasm), encoded by ALW85_RS06210 and ALW85_RS07605. Reaction included by getModelFromHomology
- ATP [cytosol] + H2O [cytosol] + 1,2-didodecanoyl-sn-glycerol 3-phosphate [cytosol] → ADP [cytosol] + H+ [cytosol] + Phosphate [cytosol] + 1,2-didodecanoyl-sn-glycerol 3-phosphate [periplasm]. Phosphatidate transport via ABC system (n-C12:0, periplasm), encoded by ALW85_RS12795. Reaction included by getModelFromHomology
- ATP [cytosol] + H2O [cytosol] + 1,2-ditetradecanoyl-sn-glycerol 3-phosphate [cytosol] → ADP [cytosol] + H+ [cytosol] + Phosphate [cytosol] + 1,2-ditetradecanoyl-sn-glycerol 3-phosphate [periplasm]. Phosphatidate transport via ABC system (n-C14:0, periplasm), encoded by ALW85_RS12795. Reaction included by getModelFromHomology
- ATP [cytosol] + H2O [cytosol] + 1,2-ditetradec-7-enoyl-sn-glycerol 3-phosphate [cytosol] → ADP [cytosol] + H+ [cytosol] + Phosphate [cytosol] + 1,2-ditetradec-7-enoyl-sn-glycerol 3-phosphate [periplasm]. Phosphatidate transport via ABC system (n-C14:1, periplasm), encoded by ALW85_RS12795. Reaction included by getModelFromHomology
- ATP [cytosol] + H2O [cytosol] + 1,2-dihexadecanoyl-sn-glycerol 3-phosphate [cytosol] → ADP [cytosol] + H+ [cytosol] + Phosphate [cytosol] + 1,2-dihexadecanoyl-sn-glycerol 3-phosphate [periplasm]. Phosphatidate transport via ABC system (n-C16:0, periplasm), encoded by ALW85_RS12795. Reaction included by getModelFromHomology
- ATP [cytosol] + H2O [cytosol] + 1,2-dihexadec-9-enoyl-sn-glycerol 3-phosphate [cytosol] → ADP [cytosol] + H+ [cytosol] + Phosphate [cytosol] + 1,2-dihexadec-9-enoyl-sn-glycerol 3-phosphate [periplasm]. Phosphatidate transport via ABC system (n-C16:1, periplasm), encoded by ALW85_RS12795. Reaction included by getModelFromHomology
- ATP [cytosol] + H2O [cytosol] + 1,2-dioctadecanoyl-sn-glycerol 3-phosphate [cytosol] → ADP [cytosol] + H+ [cytosol] + Phosphate [cytosol] + 1,2-dioctadecanoyl-sn-glycerol 3-phosphate [periplasm]. Phosphatidate transport via ABC system (n-C18:0, periplasm), encoded by ALW85_RS12795. Reaction included by getModelFromHomology
- ATP [cytosol] + H2O [cytosol] + 1,2-dioctadec-11-enoyl-sn-glycerol 3-phosphate [cytosol] → ADP [cytosol] + H+ [cytosol] + Phosphate [cytosol] + 1,2-dioctadec-11-enoyl-sn-glycerol 3-phosphate [periplasm]. Phosphatidate transport via ABC system (n-C18:1, periplasm), encoded by ALW85_RS12795. Reaction included by getModelFromHomology
- ATP [cytosol] + H2O [cytosol] + Phosphatidylethanolamine (didodecanoyl, n-C12:0) [cytosol] → ADP [cytosol] + H+ [cytosol] + Phosphate [cytosol] + Phosphatidylethanolamine (didodecanoyl, n-C12:0) [periplasm]. Phosphatidylethanolamine transport via ABC system (n-C12:0, periplasm), encoded by ALW85_RS12795. Reaction included by getModelFromHomology
- ATP [cytosol] + H2O [cytosol] + Phosphatidylethanolamine (ditetradecanoyl, n-C14:0) [cytosol] → ADP [cytosol] + H+ [cytosol] + Phosphate [cytosol] + Phosphatidylethanolamine (ditetradecanoyl, n-C14:0) [periplasm]. Phosphatidylethanolamine transport via ABC system (n-C14:0, periplasm), encoded by ALW85_RS12795. Reaction included by getModelFromHomology
- ATP [cytosol] + H2O [cytosol] + Phosphatidylethanolamine (ditetradec-7-enoyl, n-C14:1) [cytosol] → ADP [cytosol] + H+ [cytosol] + Phosphate [cytosol] + Phosphatidylethanolamine (ditetradec-7-enoyl, n-C14:1) [periplasm]. Phosphatidylethanolamine transport via ABC system (n-C14:1, periplasm), encoded by ALW85_RS12795. Reaction included by getModelFromHomology
- ATP [cytosol] + H2O [cytosol] + Phosphatidylethanolamine (dihexadecanoyl, n-C16:0) [cytosol] → ADP [cytosol] + H+ [cytosol] + Phosphate [cytosol] + Phosphatidylethanolamine (dihexadecanoyl, n-C16:0) [periplasm]. Phosphatidylethanolamine transport via ABC system (n-C16:0, periplasm), encoded by ALW85_RS12795. Reaction included by getModelFromHomology
- ATP [cytosol] + H2O [cytosol] + Phosphatidylethanolamine (dihexadec-9enoyl, n-C16:1) [cytosol] → ADP [cytosol] + H+ [cytosol] + Phosphate [cytosol] + Phosphatidylethanolamine (dihexadec-9enoyl, n-C16:1) [periplasm]. Phosphatidylethanolamine transport via ABC system (n-C16:1, periplasm), encoded by ALW85_RS12795. Reaction included by getModelFromHomology
- ATP [cytosol] + H2O [cytosol] + Phosphatidylethanolamine (dioctadecanoyl, n-C18:0) [cytosol] → ADP [cytosol] + H+ [cytosol] + Phosphate [cytosol] + Phosphatidylethanolamine (dioctadecanoyl, n-C18:0) [periplasm]. Phosphatidylethanolamine transport via ABC system (n-C18:0, periplasm), encoded by ALW85_RS12795. Reaction included by getModelFromHomology
- ATP [cytosol] + H2O [cytosol] + Phosphatidylethanolamine (dioctadec-11-enoyl, n-C18:1) [cytosol] → ADP [cytosol] + H+ [cytosol] + Phosphate [cytosol] + Phosphatidylethanolamine (dioctadec-11-enoyl, n-C18:1) [periplasm]. Phosphatidylethanolamine transport via ABC system (n-C18:1, periplasm), encoded by ALW85_RS12795. Reaction included by getModelFromHomology
- ATP [cytosol] + H2O [cytosol] + Phosphatidylglycerol (didodecanoyl, n-C12:0) [cytosol] → ADP [cytosol] + H+ [cytosol] + Phosphate [cytosol] + Phosphatidylglycerol (didodecanoyl, n-C12:0) [periplasm]. Phosphatidylglycerol transport via ABC system (n-C12:0, periplasm), encoded by ALW85_RS12795. Reaction included by getModelFromHomology
- ATP [cytosol] + H2O [cytosol] + Phosphatidylglycerol (ditetradecanoyl, n-C14:0) [cytosol] → ADP [cytosol] + H+ [cytosol] + Phosphate [cytosol] + Phosphatidylglycerol (ditetradecanoyl, n-C14:0) [periplasm]. Phosphatidylglycerol transport via ABC system (n-C14:0, periplasm), encoded by ALW85_RS12795. Reaction included by getModelFromHomology
- ATP [cytosol] + H2O [cytosol] + Phosphatidylglycerol (ditetradec-7-enoyl, n-C14:1) [cytosol] → ADP [cytosol] + H+ [cytosol] + Phosphate [cytosol] + Phosphatidylglycerol (ditetradec-7-enoyl, n-C14:1) [periplasm]. Phosphatidylglycerol transport via ABC system (n-C14:1, periplasm), encoded by ALW85_RS12795. Reaction included by getModelFromHomology
- ATP [cytosol] + H2O [cytosol] + Phosphatidylglycerol (dihexadecanoyl, n-C16:0) [cytosol] → ADP [cytosol] + H+ [cytosol] + Phosphate [cytosol] + Phosphatidylglycerol (dihexadecanoyl, n-C16:0) [periplasm]. Phosphatidylglycerol transport via ABC system (n-C16:0, periplasm), encoded by ALW85_RS12795. Reaction included by getModelFromHomology
- ATP [cytosol] + H2O [cytosol] + Phosphatidylglycerol (dihexadec-9-enoyl, n-C16:1) [cytosol] → ADP [cytosol] + H+ [cytosol] + Phosphate [cytosol] + Phosphatidylglycerol (dihexadec-9-enoyl, n-C16:1) [periplasm]. Phosphatidylglycerol transport via ABC system (n-C16:1, periplasm), encoded by ALW85_RS12795. Reaction included by getModelFromHomology
- ATP [cytosol] + H2O [cytosol] + Phosphatidylglycerol (dioctadecanoyl, n-C18:0) [cytosol] → ADP [cytosol] + H+ [cytosol] + Phosphate [cytosol] + Phosphatidylglycerol (dioctadecanoyl, n-C18:0) [periplasm]. Phosphatidylglycerol transport via ABC system (n-C18:0, periplasm), encoded by ALW85_RS12795. Reaction included by getModelFromHomology
- ATP [cytosol] + H2O [cytosol] + Phosphatidylglycerol (dioctadec-11-enoyl, n-C18:1) [cytosol] → ADP [cytosol] + H+ [cytosol] + Phosphate [cytosol] + Phosphatidylglycerol (dioctadec-11-enoyl, n-C18:1) [periplasm]. Phosphatidylglycerol transport via ABC system (n-C18:1, periplasm), encoded by ALW85_RS12795. Reaction included by getModelFromHomology
- ATP [cytosol] + H2O [cytosol] + Phosphatidylglycerophosphate (didodecanoyl, n-C12:0) [cytosol] → ADP [cytosol] + H+ [cytosol] + Phosphate [cytosol] + Phosphatidylglycerophosphate (didodecanoyl, n-C12:0) [periplasm]. Phosphatidylglycerophosphate transport via ABC system (n-C12:0, periplasm), encoded by ALW85_RS12795. Reaction included by getModelFromHomology
- ATP [cytosol] + H2O [cytosol] + Phosphatidylglycerophosphate (ditetradecanoyl, n-C14:0) [cytosol] → ADP [cytosol] + H+ [cytosol] + Phosphate [cytosol] + Phosphatidylglycerophosphate (ditetradecanoyl, n-C14:0) [periplasm]. Phosphatidylglycerophosphate transport via ABC system (n-C14:0, periplasm), encoded by ALW85_RS12795. Reaction included by getModelFromHomology
- ATP [cytosol] + H2O [cytosol] + Phosphatidylglycerophosphate (ditetradec-7-enoyl, n-C14:1) [cytosol] → ADP [cytosol] + H+ [cytosol] + Phosphate [cytosol] + Phosphatidylglycerophosphate (ditetradec-7-enoyl, n-C14:1) [periplasm]. Phosphatidylglycerophosphate transport via ABC system (n-C14:1, periplasm), encoded by ALW85_RS12795. Reaction included by getModelFromHomology
- ATP [cytosol] + H2O [cytosol] + Phosphatidylglycerophosphate (dihexadecanoyl, n-C16:0) [cytosol] → ADP [cytosol] + H+ [cytosol] + Phosphate [cytosol] + Phosphatidylglycerophosphate (dihexadecanoyl, n-C16:0) [periplasm]. Phosphatidylglycerophosphate transport via ABC system (n-C16:0, periplasm), encoded by ALW85_RS12795. Reaction included by getModelFromHomology
- ATP [cytosol] + H2O [cytosol] + Phosphatidylglycerophosphate (dihexadec-9-enoyl, n-C16:1) [cytosol] → ADP [cytosol] + H+ [cytosol] + Phosphate [cytosol] + Phosphatidylglycerophosphate (dihexadec-9-enoyl, n-C16:1) [periplasm]. Phosphatidylglycerophosphate transport via ABC system (n-C16:1, periplasm), encoded by ALW85_RS12795. Reaction included by getModelFromHomology
- ATP [cytosol] + H2O [cytosol] + Phosphatidylglycerophosphate (dioctadecanoyl, n-C18:0) [cytosol] → ADP [cytosol] + H+ [cytosol] + Phosphate [cytosol] + Phosphatidylglycerophosphate (dioctadecanoyl, n-C18:0) [periplasm]. Phosphatidylglycerophosphate transport via ABC system (n-C18:0, periplasm), encoded by ALW85_RS12795. Reaction included by getModelFromHomology
- ATP [cytosol] + H2O [cytosol] + Phosphatidylglycerophosphate (dioctadec-11-enoyl, n-C18:1) [cytosol] → ADP [cytosol] + H+ [cytosol] + Phosphate [cytosol] + Phosphatidylglycerophosphate (dioctadec-11-enoyl, n-C18:1) [periplasm]. Phosphatidylglycerophosphate transport via ABC system (n-C18:1, periplasm), encoded by ALW85_RS12795. Reaction included by getModelFromHomology
- ATP [cytosol] + H2O [cytosol] + Protoheme [cytosol] → ADP [cytosol] + H+ [cytosol] + Phosphate [cytosol] + Protoheme [periplasm]. Protoheme transport via ABC system (periplasm) (EC 3.6.3.41), encoded by ALW85_RS03990 and ALW85_RS03985 and ALW85_RS03995. Reaction included by getModelFromHomology
- ATP [cytosol] + H2O [cytosol] + L-Prolinylglycine [periplasm] → ADP [cytosol] + H+ [cytosol] + Phosphate [cytosol] + L-Prolinylglycine [cytosol]. L-Prolinylglycine (Pro-Gly) transport via ABC system (periplasm), encoded by ALW85_RS05975 and ALW85_RS12935. Reaction included by getModelFromHomology
- ATP [cytosol] + H2O [cytosol] + L-Proline [periplasm] → ADP [cytosol] + H+ [cytosol] + Phosphate [cytosol] + L-Proline [cytosol]. L-proline transport via ABC system (periplasm), encoded by ALW85_RS12400 and ALW85_RS09410. Reaction included by getModelFromHomology
- H+ [periplasm] + L-Proline [periplasm] ⇌ H+ [cytosol] + L-Proline [cytosol]. L-proline reversible transport via proton symport (periplasm), encoded by ALW85_RS00550.
- ATP [cytosol] + H2O [cytosol] + Putrescine [periplasm] → ADP [cytosol] + H+ [cytosol] + Phosphate [cytosol] + Putrescine [cytosol]. Putrescine transport via ABC system (periplasm) (EC 3.6.3.31), encoded by ALW85_RS03035 and ALW85_RS09745 and ALW85_RS09750 and ALW85_RS09755. Reaction included by getModelFromHomology
- ATP [cytosol] + H2O [cytosol] + Spermidine [periplasm] → ADP [cytosol] + H+ [cytosol] + Phosphate [cytosol] + Spermidine [cytosol]. Spermidine transport via ABC system (periplasm) (EC 3.6.3.31), encoded by ALW85_RS03035 and ALW85_RS09745 and ALW85_RS09750 and ALW85_RS09755. Reaction included by getModelFromHomology
- ATP [cytosol] + H2O [cytosol] + Sulfoacetate [periplasm] → ADP [cytosol] + H+ [cytosol] + Phosphate [cytosol] + Sulfoacetate [cytosol]. Sulfoacetate transport via ABC system (periplasm), encoded by ALW85_RS07605 and ALW85_RS06210. Reaction included by getModelFromHomology
- ATP [cytosol] + H2O [cytosol] + Taurine [periplasm] → ADP [cytosol] + H+ [cytosol] + Phosphate [cytosol] + Taurine [cytosol]. Taurine transport via ABC system (periplasm) (EC 3.6.3.36), encoded by ALW85_RS09040 and ALW85_RS09035. Reaction included by getModelFromHomology
- ATP [cytosol] + H2O [cytosol] + Thiamin [periplasm] → ADP [cytosol] + H+ [cytosol] + Phosphate [cytosol] + Thiamin [cytosol]. Thiamine transport via ABC system (periplasm), encoded by ALW85_RS05095. Reaction included by getModelFromHomology
- Methanol [periplasm] ⇌ Methanol [cytosol]. Methanol reversible transport via diffusion (periplasm), no gene assigned.
- H+ [periplasm] + Pyruvate [periplasm] ⇌ H+ [cytosol] + Pyruvate [cytosol]. Pyruvate reversible transport via proton symport (periplasm), no gene assigned.
- 2 H+ [periplasm] + Succinate [periplasm] → 2 H+ [cytosol] + Succinate [cytosol]. Succinate transport via proton symport (2 H) (periplasm), encoded by ALW85_RS11180.
- H+ [periplasm] + 2-Oxoglutarate [periplasm] ⇌ 2-Oxoglutarate [cytosol] + H+ [cytosol]. 2-oxoglutarate reversible transport via symport (periplasm), encoded by ALW85_RS00550.
- ATP [cytosol] + H2O [cytosol] + L-Threonine [periplasm] → ADP [cytosol] + H+ [cytosol] + Phosphate [cytosol] + L-Threonine [cytosol]. L-threonine transport via ABC system (periplasm), encoded by ALW85_RS00365 and ALW85_RS09885.
- ATP [cytosol] + H2O [cytosol] + L-Valine [periplasm] → ADP [cytosol] + H+ [cytosol] + Phosphate [cytosol] + L-Valine [cytosol]. L-valine transport via ABC system (periplasm), encoded by ALW85_RS09885 and ALW85_RS00365.
- ATP [cytosol] + H2O [cytosol] + D-Xylose [periplasm] → ADP [cytosol] + H+ [cytosol] + Phosphate [cytosol] + D-Xylose [cytosol]. D-xylose transport via ABC system (periplasm), encoded by ALW85_RS05800.
- ATP [cytosol] + H2O [cytosol] + Cob(I)alamin [periplasm] → ADP [cytosol] + H+ [cytosol] + Phosphate [cytosol] + Cob(I)alamin [cytosol]. Cob(1)alamin transport via ABC system (periplasm) (EC 3.6.3.33), encoded by ALW85_RS05495.
- CO2 [periplasm] ⇌ CO2 [cytosol]. CO2 transporter via diffusion (periplasm), no gene assigned.
- ATP [cytosol] + H2O [cytosol] + L-Aspartate [periplasm] → ADP [cytosol] + L-Aspartate [cytosol] + H+ [cytosol] + Phosphate [cytosol]. L-aspartate transport via ABC system (periplasm) (EC 3.6.3.21), encoded by ALW85_RS09885.
- H+ [periplasm] + L-Aspartate [periplasm] → L-Aspartate [cytosol] + H+ [cytosol]. L-aspartate transport in via proton symport (periplasm), encoded by ALW85_RS11180.
- 2 H+ [periplasm] + L-Aspartate [periplasm] → L-Aspartate [cytosol] + 2 H+ [cytosol]. Aspartate transport via proton symport (2 H) (periplasm), encoded by ALW85_RS11180.
- H+ [periplasm] + Acetate [periplasm] ⇌ Acetate [cytosol] + H+ [cytosol]. Acetate reversible transport via proton symport (periplasm), encoded by ALW85_RS11180.
- Acetate [periplasm] + Sodium [periplasm] → Sodium [cytosol] + Acetate [cytosol]. Na+/Acetate symport (periplasm), no gene assigned.
- ATP [cytosol] + H2O [cytosol] + L-Alanine [periplasm] → ADP [cytosol] + L-Alanine [cytosol] + H+ [cytosol] + Phosphate [cytosol]. L-alanine transport via ABC system (periplasm), encoded by ALW85_RS09885 and ALW85_RS00365.
- ATP [cytosol] + H2O [cytosol] + L-Arabinose [periplasm] → ADP [cytosol] + L-Arabinose [cytosol] + H+ [cytosol] + Phosphate [cytosol]. L-arabinose transport via ABC system (periplasm) (EC 3.6.3.17), encoded by ALW85_RS07605.
- 2 H+ [periplasm] + Fumarate [periplasm] → Fumarate [cytosol] + 2 H+ [cytosol]. Fumarate transport via proton symport (2 H) (periplasm), encoded by ALW85_RS11180.
- ATP [cytosol] + H2O [cytosol] + Cobinamide [periplasm] → ADP [cytosol] + H+ [cytosol] + Phosphate [cytosol] + Cobinamide [cytosol]. Cobinamide transport via ABC system (uptake, periplasm) (EC 3.6.3.33), encoded by ALW85_RS05495.
- H+ [periplasm] + Shikimate [periplasm] → H+ [cytosol] + Shikimate [cytosol]. Shikimate transport in via proton symport (periplasm), encoded by ALW85_RS00550.
- ATP [cytosol] + H2O [cytosol] + L-Isoleucine [periplasm] → ADP [cytosol] + H+ [cytosol] + L-Isoleucine [cytosol] + Phosphate [cytosol]. L-isoleucine transport via ABC system (periplasm), encoded by ALW85_RS09885 and ALW85_RS00365.
- ATP [cytosol] + H2O [cytosol] + L-Leucine [periplasm] → ADP [cytosol] + H+ [cytosol] + L-Leucine [cytosol] + Phosphate [cytosol]. L-leucine transport via ABC system (periplasm), encoded by ALW85_RS00365 and ALW85_RS09885.
- 2 H+ [periplasm] + L-Malate [periplasm] → 2 H+ [cytosol] + L-Malate [cytosol]. Malate transport via proton symport (2 H) (periplasm), encoded by ALW85_RS11180.
- ATP [cytosol] + H2O [cytosol] + Ornithine [periplasm] → ADP [cytosol] + H+ [cytosol] + Ornithine [cytosol] + Phosphate [cytosol]. Ornithine transport via ABC system (periplasm) (EC 3.6.3.21), encoded by ALW85_RS05095.
- L-Proline [periplasm] + Sodium [periplasm] → Sodium [cytosol] + L-Proline [cytosol]. Na+/Proline-L symporter (periplasm), no gene assigned.
- ATP [cytosol] + H2O [cytosol] + Adenosylcobalamin [periplasm] → Adenosylcobalamin [cytosol] + ADP [cytosol] + H+ [cytosol] + Phosphate [cytosol]. Adenosylcobalamin transport via ABC system (periplasm), encoded by ALW85_RS05495.
- ATP [cytosol] + H2O [cytosol] + D-Ribose [periplasm] → ADP [cytosol] + H+ [cytosol] + Phosphate [cytosol] + D-Ribose [cytosol]. D-ribose transport via ABC system (periplasm) (EC 3.6.3.17), encoded by (ALW85_RS07605) or (ALW85_RS05095) or ALW85_RS04330.
- ATP [cytosol] + H2O [cytosol] + L-Glutamate [periplasm] → ADP [cytosol] + L-Glutamate [cytosol] + H+ [cytosol] + Phosphate [cytosol]. L-glutamate transport via ABC system (periplasm) (EC 3.6.3.21), encoded by ALW85_RS09885.
- H+ [periplasm] + L-Glutamate [periplasm] ⇌ L-Glutamate [cytosol] + H+ [cytosol]. L-glutamate transport via proton symport, reversible (periplasm), encoded by ALW85_RS11180.
- L-Glutamate [periplasm] + Sodium [periplasm] → Sodium [cytosol] + L-Glutamate [cytosol]. Na+/glutamate symport (periplasm), no gene assigned.
- Glycolate [periplasm] + Sodium [periplasm] → Sodium [cytosol] + Glycolate [cytosol]. Glycolate transport via sodium symport (periplasm), no gene assigned.
- H+ [periplasm] + Glycolate [periplasm] ⇌ H+ [cytosol] + Glycolate [cytosol]. Glycolate transport via proton symport, reversible (periplasm), no gene assigned.
- H2O [periplasm] ⇌ H2O [cytosol]. H2O transport via diffusion (periplasm), no gene assigned.
- ATP [cytosol] + H2O [cytosol] + L-Histidine [periplasm] → ADP [cytosol] + H+ [cytosol] + L-Histidine [cytosol] + Phosphate [cytosol]. L-histidine transport via ABC system (periplasm) (EC 3.6.3.21), encoded by (ALW85_RS12400 and ALW85_RS09410) or ALW85_RS11725.
- ATP [cytosol] + H2O [cytosol] + L-Lysine [periplasm] → ADP [cytosol] + H+ [cytosol] + L-Lysine [cytosol] + Phosphate [cytosol]. L-lysine transport via ABC system (periplasm) (EC 3.6.3.21), encoded by ALW85_RS11725.
- Phosphoenolpyruvate [cytosol] + D-Glucose [periplasm] → Pyruvate [cytosol] + D-Glucose 6-phosphate [cytosol]. D-glucose transport via PEP:Pyr PTS (periplasm), encoded by ALW85_RS11935.
- ATP [cytosol] + H2O [cytosol] + D-Galactose [periplasm] → ADP [cytosol] + D-Galactose [cytosol] + H+ [cytosol] + Phosphate [cytosol]. D-galactose transport via ABC system (periplasm) (EC 3.6.3.17), encoded by ALW85_RS07580.
- Phosphoenolpyruvate [cytosol] + D-Mannose [periplasm] → D-Mannose 6-phosphate [cytosol] + Pyruvate [cytosol]. D-mannose transport via PEP:Pyr PTS (periplasm), encoded by ALW85_RS11400 and ALW85_RS11405.
- Phosphoenolpyruvate [cytosol] + D-Fructose [periplasm] → D-Fructose 6-phosphate [cytosol] + Pyruvate [cytosol]. Fructose transport via PEP:Pyr PTS (f6p generating) (periplasm), encoded by ALW85_RS11405 and ALW85_RS11400.
- ATP [cytosol] + H2O [cytosol] + D-Glucose [periplasm] → ADP [cytosol] + D-Glucose [cytosol] + H+ [cytosol] + Phosphate [cytosol]. D-glucose transport via ABC system (periplasm) (EC 3.6.3.17), encoded by ALW85_RS07580.
- H+ [periplasm] + Manganese [periplasm] → H+ [cytosol] + Manganese [cytosol]. Manganese (Mn+2) transport in via proton symport (periplasm), encoded by ALW85_RS03035.
- Hydrogen [periplasm] ⇌ Hydrogen [cytosol]. Hydrogen transport diffusion (periplasm), encoded by ALW85_RS09230 and ALW85_RS09225 and ALW85_RS09220.
- H+ [periplasm] + Glycine betaine [periplasm] → Glycine betaine [cytosol] + H+ [cytosol]. Glycine betaine transport via proton symport (periplasm), encoded by ALW85_RS00550.
- 2 H+ [periplasm] + Orotate [periplasm] → 2 H+ [cytosol] + Orotate [cytosol]. Orotate transport via proton symport (2 H) (periplasm), encoded by ALW85_RS11180.
- D-Alanine [periplasm] + H+ [periplasm] → D-Alanine [cytosol] + H+ [cytosol]. D-alanine transport in via proton symport (periplasm), no gene assigned.
- ATP [cytosol] + H2O [cytosol] + (2R,4S)-2-methyl-2,3,3,4-tetrahydroxytetrahydrofuran [periplasm] → ADP [cytosol] + H+ [cytosol] + (2R,4S)-2-methyl-2,3,3,4-tetrahydroxytetrahydrofuran [cytosol] + Phosphate [cytosol]. Autoinducer-2 ABC transporter, encoded by ALW85_RS05095.
- ATP [cytosol] + L-Cysteine [cytosol] + H2O [cytosol] → ADP [cytosol] + H+ [cytosol] + Phosphate [cytosol] + L-Cysteine [periplasm]. L-cysteine export via ABC system (cytoplasm to periplasm) (EC 3.6.3.21), encoded by ALW85_RS00585 and ALW85_RS00830. Reaction included by getModelFromHomology
- ATP [cytosol] + H2O [cytosol] + L-Cysteine [periplasm] → ADP [cytosol] + L-Cysteine [cytosol] + H+ [cytosol] + Phosphate [cytosol]. L-cysteine uptake via ABC system (periplasm) (EC 3.6.3.21), encoded by ALW85_RS05620. Reaction included by getModelFromHomology
- ATP [cytosol] + H2O [cytosol] + Reduced glutathione [cytosol] → ADP [cytosol] + H+ [cytosol] + Phosphate [cytosol] + Reduced glutathione [periplasm]. Glutathione export via ABC system (cytoplasm to periplasm), encoded by ALW85_RS00830 and ALW85_RS00585. Reaction included by getModelFromHomology
- ATP [cytosol] + H2O [cytosol] + Reduced glutathione [periplasm] → ADP [cytosol] + H+ [cytosol] + Phosphate [cytosol] + Reduced glutathione [cytosol]. Reduced glutathione via ABC system (periplasm), encoded by ALW85_RS12935 and ALW85_RS12930. Reaction included by getModelFromHomology
- Formate [cytosol] → Formate [periplasm]. Formate transport via diffusion (cytoplasm to periplasm), encoded by ALW85_RS03555.
- H+ [periplasm] + Formate [periplasm] → Formate [cytosol] + H+ [cytosol]. Formate transport via proton symport (uptake only, periplasm), encoded by ALW85_RS03555.

Genes: ALW85_RS03045, ALW85_RS05375, ALW85_RS03155, ALW85_RS05975, ALW85_RS12930, ALW85_RS12935, ALW85_RS11725, ALW85_RS07605, ALW85_RS06210, ALW85_RS03035, ALW85_RS05095, ALW85_RS09740, ALW85_RS00585, ALW85_RS00830, ALW85_RS05620, ALW85_RS05780, ALW85_RS05775, ALW85_RS12795, ALW85_RS04330, ALW85_RS03990, ALW85_RS03985, ALW85_RS03995, ALW85_RS12400, ALW85_RS09410, ALW85_RS09745, ALW85_RS09750, ALW85_RS09755, ALW85_RS09040, ALW85_RS09035, ALW85_RS11180, ALW85_RS00550, ALW85_RS00365, ALW85_RS09885, ALW85_RS05800, ALW85_RS05495, ALW85_RS03555, ALW85_RS11935, ALW85_RS07580, ALW85_RS11400, ALW85_RS11405, ALW85_RS09230, ALW85_RS09225, ALW85_RS09220